Pathway: Proteasome - Mycobacterium tuberculosis BT1
KEGG pathway mtut03050
Organism: Mycobacterium tuberculosis BT1 (Prokaryotes > Bacteria > Actinomycetota > Mycobacterium)
The steps and any description are KEGG's general ones. This genome's genes are matched to them by orthology.
Class: Genetic Information Processing > Folding, sorting and degradation

[Genes]
HKBT1_2232: AAA ATPase family protein [K13527]
prcA (HKBT1_2226): proteasome subunit alpha [K03432; EC 3.4.25.1]
prcB (HKBT1_2227): proteasome subunit beta [K03433; EC 3.4.25.1]
